iCZ870_CGXII (zhangxinyuya/ecCZ870): Pentose and glucuronate interconversions
Organism: an organism or community that the file does not name
6 reactions and 10 genes.
The model file names no subsystems; reactions are grouped by the subsystem or pathway that their identifiers have in BiGG, VMH, KEGG or MetaCyc, so a group may be only a fragment of its pathway.

1. 2,5-dioxopentanoate:NADP+ 5-oxidoreductase (rxn00196_c), EC 1.2.1.26
   H2O + NADP + 2,5-Dioxopentanoate => NADPH + 2-Oxoglutarate + 2 H+  (cytosol)
   Genes: CEY17_RS02545 or CEY17_RS03050 or CEY17_RS13620

2. UTP:alpha-D-glucose-1-phosphate uridylyltransferase (rxn00213_c), EC 2.7.7.9
   UTP + Glucose-1-phosphate => PPi + UDP-glucose  (cytosol)
   Genes: CEY17_RS02090 or CEY17_RS04785

3. UDP-glucose:NAD+ 6-oxidoreductase (rxn00211_c), EC 1.1.1.22
   H2O + 2 NAD + UDP-glucose => 2 NADH + 3 H+ + UDPglucuronate  (cytosol)
   Genes: CEY17_RS02080 or CEY17_RS03115 or CEY17_RS14530

4. D-glucuronate aldose-ketose-isomerase (rxn01080_c), EC 5.3.1.12
   Glucuronate <=> D-Fructuronate  (cytosol)
   Genes: uxaC [CEY17_RS12630]

5. ATP:D-xylulose 5-phosphotransferase (rxn01199_c), EC 2.7.1.17
   ATP + D-Lyxulose => ADP + H+ + D-Xylulose5-phosphate  (cytosol)
   Genes: xylB [CEY17_RS00720]

6. D-arabinitol:NAD+ 2-oxidoreductase (D-ribulose-forming) (rxn04932_c), EC 1.1.1.250
   NAD + D-Lyxitol <=> NADH + H+ + D-Ribulose  (cytosol)